A KEGG organism pathway
Organism: Pseudomonas bambusae (Prokaryotes > Bacteria > other Gammaproteobacteria > Pseudomonas)
Derived from the reference map by orthology, which does not show that the pathway is active here.
Only part of this genome's gene assignments is listed here.

Reaction sequence 1 (genes listed for only part of it):
Step 1: Glycerone phosphate <=> D-Glyceraldehyde 3-phosphate. D-Glyceraldehyde 3-phosphate <=> Glycerone phosphate (R01015, EC 5.3.1.1). Catalysed by triosephosphate isomerase (TIM): tpiA (AAEO81_26540).
Step 2: D-Glyceraldehyde 3-phosphate <=> 3-Phospho-D-glyceroyl phosphate. D-Glyceraldehyde 3-phosphate + Orthophosphate + NAD+ <=> 3-Phospho-D-glyceroyl phosphate + NADH + H+ (R01061, EC 1.2.1.12). Catalysed by glyceraldehyde 3-phosphate dehydrogenase (phosphorylating): AAEO81_12370.
Step 3: 3-Phospho-D-glyceroyl phosphate <=> 3-Phospho-D-glycerate. Reaction R01512.
Step 4: 3-Phospho-D-glycerate <=> 2-Phospho-D-glycerate. 2-Phospho-D-glycerate <=> 3-Phospho-D-glycerate (R01518, EC 5.4.2.12). Catalysed by 2,3-bisphosphoglycerate-independent phosphoglycerate mutase: gpmI (AAEO81_29210).
Step 5: 2-Phospho-D-glycerate <=> Phosphoenolpyruvate. 2-Phospho-D-glycerate <=> Phosphoenolpyruvate + H2O (R00658, EC 4.2.1.11). Catalysed by enolase 1/2/3: eno (AAEO81_24625).
Step 6: Phosphoenolpyruvate => Pyruvate. ATP + Pyruvate <=> ADP + Phosphoenolpyruvate (R00200, EC 2.7.1.40). Catalysed by pyruvate kinase: pyk (AAEO81_06580).

Reaction sequence 2:
Step 1: beta-D-Glucose 6-phosphate => D-Glucono-1,5-lactone 6-phosphate. beta-D-Glucose 6-phosphate + NADP+ <=> D-Glucono-1,5-lactone 6-phosphate + NADPH + H+ (R02736, EC 1.1.1.363, 1.1.1.49). Catalysed by glucose-6-phosphate 1-dehydrogenase: zwf (AAEO81_05935), zwf (AAEO81_18020). Alternatively: beta-D-Glucose 6-phosphate + NAD+ <=> D-Glucono-1,5-lactone 6-phosphate + NADH + H+ (R10907, EC 1.1.1.363). Catalysed by glucose-6-phosphate 1-dehydrogenase: zwf.
Step 2: D-Glucono-1,5-lactone 6-phosphate => 6-Phospho-D-gluconate. D-Glucono-1,5-lactone 6-phosphate + H2O <=> 6-Phospho-D-gluconate (R02035, EC 3.1.1.31). Catalysed by 6-phosphogluconolactonase: pgl (AAEO81_05940); 6-phosphogluconolactonase: AAEO81_23120.
Step 3: 6-Phospho-D-gluconate => D-Ribulose 5-phosphate. 6-Phospho-D-gluconate + NADP+ <=> D-Ribulose 5-phosphate + CO2 + NADPH + H+ (R01528, EC 1.1.1.44). Catalysed by 6-phosphogluconate dehydrogenase: gnd (AAEO81_18025). Alternatively: 6-Phospho-D-gluconate + NAD+ <=> D-Ribulose 5-phosphate + CO2 + NADH + H+ (R10221, EC 1.1.1.343). Catalysed by 6-phosphogluconate dehydrogenase: gnd.

Reaction sequence 3 (genes listed for only part of it):
Step 1: Oxaloacetate + Propanoyl-CoA <=> 2-Methylcitrate. 2-Methylcitrate + CoA <=> Propanoyl-CoA + Oxaloacetate + H2O (R00931, EC 2.3.3.5). Catalysed by 2-methylcitrate synthase: prpC (AAEO81_14415).
Step 2: 2-Methylcitrate => 2-Methyl-trans-aconitate. 2-Methylcitrate <=> 2-Methyl-trans-aconitate + H2O (R11263, EC 4.2.1.117). Catalysed by 2-methylcitrate dehydratase (2-methyl-trans-aconitate forming): acnD (AAEO81_14420).
Step 3: 2-Methyl-trans-aconitate <=> (Z)-But-2-ene-1,2,3-tricarboxylate (R11264, EC 5.3.3.-). Catalysed by 2-methylaconitate isomerase: prpF (AAEO81_14425).
Step 4: (Z)-But-2-ene-1,2,3-tricarboxylate <=> (2S,3R)-3-Hydroxybutane-1,2,3-tricarboxylate. (2S,3R)-3-Hydroxybutane-1,2,3-tricarboxylate <=> (Z)-But-2-ene-1,2,3-tricarboxylate + H2O (R04425, EC 4.2.1.99). Catalysed by aconitate hydratase 2 / 2-methylisocitrate dehydratase: acnB (AAEO81_23000); aconitate hydratase A / 2-methylisocitrate dehydratase: acnA (AAEO81_21050).
Step 5: (2S,3R)-3-Hydroxybutane-1,2,3-tricarboxylate <=> Succinate. (2S,3R)-3-Hydroxybutane-1,2,3-tricarboxylate <=> Pyruvate + Succinate (R00409, EC 4.1.3.30). Catalysed by isocitrate/methylisocitrate lyase: aceA (AAEO81_10545); methylisocitrate lyase: prpB (AAEO81_14410).
Step 6: Succinate <=> Fumarate. Quinone + Succinate <=> Hydroquinone + Fumarate (R02164, EC 1.3.5.1). Catalysed by succinate dehydrogenase flavoprotein subunit: sdhA (AAEO81_20495); succinate dehydrogenase membrane anchor subunit: sdhD (AAEO81_20500).
Step 7: Fumarate <=> (S)-Malate. (S)-Malate <=> Fumarate + H2O (R01082, EC 4.2.1.2). Catalysed by fumarate hydratase, class II: AAEO81_20040.
Step 8: (S)-Malate => Oxaloacetate. Reaction R00342 or R00361.

Reaction sequence 4 (genes listed for only part of it):
Step 1: D-Fructose 6-phosphate + D-Glyceraldehyde 3-phosphate <=> D-Erythrose 4-phosphate + D-Xylulose 5-phosphate (R01067, EC 2.2.1.1). Catalysed by transketolase: tkt (AAEO81_00410).
Step 2: D-Erythrose 4-phosphate + D-Fructose 6-phosphate <=> Sedoheptulose 7-phosphate + D-Glyceraldehyde 3-phosphate. Sedoheptulose 7-phosphate + D-Glyceraldehyde 3-phosphate <=> D-Erythrose 4-phosphate + D-Fructose 6-phosphate (R08575, EC 2.2.1.2). Catalysed by transaldolase: tal (AAEO81_12470).
Step 3: Sedoheptulose 7-phosphate + D-Glyceraldehyde 3-phosphate <=> D-Ribose 5-phosphate + D-Xylulose 5-phosphate (R01641, EC 2.2.1.1). Catalysed by transketolase: tkt.
Step 4: D-Xylulose 5-phosphate <=> D-Ribulose 5-phosphate. Reaction R01529.
Step 5: D-Ribulose 5-phosphate <=> D-Ribose 5-phosphate. D-Ribose 5-phosphate <=> D-Ribulose 5-phosphate (R01056, EC 5.3.1.6). Catalysed by ribose 5-phosphate isomerase A: rpiA (AAEO81_28995).

Reaction sequence 5:
Step 1: L-Serine => O-Acetyl-L-serine. L-Serine + Acetyl-CoA <=> O-Acetyl-L-serine + CoA (R00586, EC 2.3.1.30). Catalysed by serine O-acetyltransferase: epsC (AAEO81_01915), cysE (AAEO81_25335).
Step 2: O-Acetyl-L-serine + Hydrogen sulfide => L-Cysteine. O-Acetyl-L-serine + Hydrogen sulfide <=> L-Cysteine + Acetate (R00897, EC 2.5.1.47). Catalysed by cysteine synthase: cysK (AAEO81_08585).

Reaction sequence 6 (genes listed for only part of it):
Step 1: Oxaloacetate + Acetyl-CoA <=> Citrate. Citrate + CoA <=> Acetyl-CoA + H2O + Oxaloacetate (R00351, EC 2.3.3.1, 2.3.3.5). Catalysed by citrate synthase: gltA (AAEO81_20510); 2-methylcitrate synthase: prpC.
Step 2: Citrate => Isocitrate. Citrate <=> cis-Aconitate + H2O (R01325, EC 4.2.1.3). Catalysed by aconitate hydratase 2 / 2-methylisocitrate dehydratase: acnB; aconitate hydratase A / 2-methylisocitrate dehydratase: acnA. Then: Isocitrate <=> cis-Aconitate + H2O (R01900, EC 4.2.1.3). Catalysed by aconitate hydratase 2 / 2-methylisocitrate dehydratase: acnB; aconitate hydratase A / 2-methylisocitrate dehydratase: acnA. Alternatively: Citrate <=> Isocitrate (R01324, EC 4.2.1.3). Catalysed by aconitate hydratase 2 / 2-methylisocitrate dehydratase: acnB; aconitate hydratase A / 2-methylisocitrate dehydratase: acnA.
Step 3: Isocitrate => 2-Oxoglutarate. Reaction R01899 then R00268 or R00267 or R00709.

Reaction sequence 7 (genes listed for only part of it):
Step 1: CO2 + D-Ribulose 1,5-bisphosphate => 3-Phospho-D-glycerate. Reaction R00024.
Step 2: 3-Phospho-D-glycerate <=> 3-Phospho-D-glyceroyl phosphate. Reaction R01512.
Step 3: 3-Phospho-D-glyceroyl phosphate <=> D-Glyceraldehyde 3-phosphate. Reaction R01061 (AAEO81_12370), as in step 2 of reaction sequence 1.
Step 4: D-Glyceraldehyde 3-phosphate <=> Glycerone phosphate. Reaction R01015 (tpiA), as in step 1 of reaction sequence 1.
Step 5: D-Glyceraldehyde 3-phosphate + Glycerone phosphate <=> D-Fructose 1,6-bisphosphate. D-Fructose 1,6-bisphosphate <=> Glycerone phosphate + D-Glyceraldehyde 3-phosphate (R01068, EC 4.1.2.13). Catalysed by fructose-bisphosphate aldolase, class II: fba (AAEO81_02530).
Step 6: D-Fructose 1,6-bisphosphate => D-Fructose 6-phosphate. D-Fructose 1,6-bisphosphate + H2O <=> D-Fructose 6-phosphate + Orthophosphate (R00762, EC 3.1.3.11). Catalysed by fructose-1,6-bisphosphatase I: AAEO81_28790.
Step 7: D-Fructose 6-phosphate + D-Glyceraldehyde 3-phosphate <=> D-Erythrose 4-phosphate + D-Xylulose 5-phosphate. Reaction R01067 (tkt), as in step 1 of reaction sequence 4.
Step 8: D-Erythrose 4-phosphate + Glycerone phosphate => Sedoheptulose 1,7-bisphosphate. Sedoheptulose 1,7-bisphosphate <=> Glycerone phosphate + D-Erythrose 4-phosphate (R01829, EC 4.1.2.13). Catalysed by fructose-bisphosphate aldolase, class II: fba.
Step 9: From the product of step 7: D-Erythrose 4-phosphate + D-Fructose 6-phosphate <=> Sedoheptulose 7-phosphate + D-Glyceraldehyde 3-phosphate. Reaction R08575 (tal), as in step 2 of reaction sequence 4.
Step 10: From the product of step 8: Sedoheptulose 1,7-bisphosphate => Sedoheptulose 7-phosphate. Reaction R01845.
Step 11: Sedoheptulose 7-phosphate + D-Glyceraldehyde 3-phosphate <=> D-Ribose 5-phosphate + D-Xylulose 5-phosphate. Reaction R01641 (tkt), as in step 3 of reaction sequence 4.
Step 12: D-Ribose 5-phosphate <=> D-Ribulose 5-phosphate. Reaction R01056 (rpiA), as in step 5 of reaction sequence 4.
Step 13: From the product of step 11: D-Xylulose 5-phosphate <=> D-Ribulose 5-phosphate. Reaction R01529.
Step 14: D-Ribulose 5-phosphate => D-Ribulose 1,5-bisphosphate. Reaction R01523.

Reaction sequence 8 (genes listed for only part of it):
Step 1: Glycine + Lipoylprotein => [Protein]-S8-aminomethyldihydrolipoyllysine + CO2. Reaction R03425.
Step 2: [Protein]-S8-aminomethyldihydrolipoyllysine + Tetrahydrofolate <=> Dihydrolipoylprotein + 5,10-Methylenetetrahydrofolate + Ammonia (R04125, EC 2.1.2.10). Catalysed by glycine cleavage system T protein (aminomethyltransferase): gcvT (AAEO81_05820), gcvT (AAEO81_29655).
Step 3: Dihydrolipoylprotein => Lipoylprotein. Dihydrolipoylprotein + NAD+ <=> Lipoylprotein + NADH + H+ (R03815, EC 1.8.1.4). Catalysed by dihydrolipoyl dehydrogenase: lpdA (AAEO81_00605), lpdA (AAEO81_20095), lpdA (AAEO81_20475).
Step 4: From the substrate of step 2: Glycine + Tetrahydrofolate => Ammonia + 5,10-Methylenetetrahydrofolate. Glycine + Tetrahydrofolate + NAD+ <=> 5,10-Methylenetetrahydrofolate + Ammonia + CO2 + NADH + H+ (R01221, EC 1.4.1.27). Catalysed by dihydrolipoyl dehydrogenase: lpdA; glycine cleavage system T protein (aminomethyltransferase): gcvT; glycine cleavage system H protein: gcvH (AAEO81_05835), gcvH (AAEO81_10350), gcvH (AAEO81_12480), gcvH (AAEO81_29650).

Reaction sequence 9 (genes listed for only part of it):
Step 1: 3-Phospho-D-glycerate => 3-Phosphonooxypyruvate. Reaction R01513.
Step 2: 3-Phosphonooxypyruvate => O-Phospho-L-serine. O-Phospho-L-serine + 2-Oxoglutarate <=> 3-Phosphonooxypyruvate + L-Glutamate (R04173, EC 2.6.1.52). Catalysed by phosphoserine aminotransferase: serC (AAEO81_09425).
Step 3: O-Phospho-L-serine => L-Serine. O-Phospho-L-serine + H2O <=> L-Serine + Orthophosphate (R00582, EC 3.1.3.3). Catalysed by phosphoserine phosphatase: serB (AAEO81_27975).

Further reactions:
* Acetyl-CoA => Malonyl-CoA. ATP + Acetyl-CoA + HCO3- <=> ADP + Orthophosphate + Malonyl-CoA (R00742, EC 6.4.1.2). Catalysed by acetyl-CoA carboxylase, biotin carboxylase subunit: accC (AAEO81_27420); acetyl-CoA carboxylase carboxyl transferase subunit beta: accD (AAEO81_10015); acetyl-CoA carboxylase biotin carboxyl carrier protein: accB (AAEO81_27415).
* 3-Hydroxypropionyl-CoA => Propenoyl-CoA. 3-Hydroxypropionyl-CoA <=> Propenoyl-CoA + H2O (R03045, EC 4.2.1.17). Catalysed by 3-hydroxyacyl-CoA dehydrogenase / enoyl-CoA hydratase / 3-hydroxybutyryl-CoA epimerase: AAEO81_11420; 3-hydroxyacyl-CoA dehydrogenase / enoyl-CoA hydratase / 3-hydroxybutyryl-CoA epimerase / enoyl-CoA isomerase: fadB (AAEO81_19990).
* Crotonoyl-CoA <=> (S)-3-Hydroxybutanoyl-CoA. (S)-3-Hydroxybutanoyl-CoA <=> Crotonoyl-CoA + H2O (R03026, EC 4.2.1.17). Catalysed by 3-hydroxyacyl-CoA dehydrogenase / enoyl-CoA hydratase / 3-hydroxybutyryl-CoA epimerase: AAEO81_11420; 3-hydroxyacyl-CoA dehydrogenase / enoyl-CoA hydratase / 3-hydroxybutyryl-CoA epimerase / enoyl-CoA isomerase: fadB.
* (S)-3-Hydroxybutanoyl-CoA <=> Acetoacetyl-CoA. (S)-3-Hydroxybutanoyl-CoA + NAD+ <=> Acetoacetyl-CoA + NADH + H+ (R01975, EC 1.1.1.35). Catalysed by 3-hydroxyacyl-CoA dehydrogenase / enoyl-CoA hydratase / 3-hydroxybutyryl-CoA epimerase: AAEO81_11420; 3-hydroxyacyl-CoA dehydrogenase / enoyl-CoA hydratase / 3-hydroxybutyryl-CoA epimerase / enoyl-CoA isomerase: fadB.
* Phosphoenolpyruvate => Oxaloacetate. Orthophosphate + Oxaloacetate <=> H2O + Phosphoenolpyruvate + CO2 (R00345, EC 4.1.1.31). Catalysed by phosphoenolpyruvate carboxylase: ppc (AAEO81_24865).
* Succinate <=> Succinyl-CoA. ATP + Succinate + CoA <=> ADP + Orthophosphate + Succinyl-CoA (R00405, EC 6.2.1.5). Catalysed by succinyl-CoA synthetase alpha subunit: sucD (AAEO81_20465); succinyl-CoA synthetase beta subunit: sucC (AAEO81_20470).
* Pyruvate => Oxaloacetate. ATP + Pyruvate + HCO3- <=> ADP + Orthophosphate + Oxaloacetate (R00344, EC 6.4.1.1). Catalysed by pyruvate carboxylase subunit B: oadA (AAEO81_00440).
* alpha-D-Glucose 6-phosphate <=> D-Fructose 6-phosphate (R13199, EC 5.3.1.9). Catalysed by glucose-6-phosphate isomerase: pgi (AAEO81_04595).
* Hydrogen peroxide => Oxygen. 2 Hydrogen peroxide <=> Oxygen + 2 H2O (R00009, EC 1.11.1.6). Catalysed by catalase: AAEO81_14010, AAEO81_17805.
* Acetyl phosphate <=> Acetyl-CoA. Acetyl-CoA + Orthophosphate <=> CoA + Acetyl phosphate (R00230, EC 2.3.1.8). Catalysed by phosphate acetyltransferase: pta (AAEO81_05260).
* Acetate => Acetyl-CoA. ATP + Acetate + CoA <=> AMP + Diphosphate + Acetyl-CoA (R00235, EC 6.2.1.1). Catalysed by acetyl-CoA synthetase: acs (AAEO81_04590), acs (AAEO81_23370).
* 10-Formyltetrahydrofolate => 5,10-Methenyltetrahydrofolate. 5,10-Methenyltetrahydrofolate + H2O <=> 10-Formyltetrahydrofolate + H+ (R01655, EC 3.5.4.9). Catalysed by methylenetetrahydrofolate dehydrogenase (NADP+) / methenyltetrahydrofolate cyclohydrolase: folD (AAEO81_22905).
* 5,10-Methenyltetrahydrofolate => 5,10-Methylenetetrahydrofolate. 5,10-Methylenetetrahydrofolate + NADP+ <=> 5,10-Methenyltetrahydrofolate + NADPH (R01220, EC 1.5.1.5). Catalysed by methylenetetrahydrofolate dehydrogenase (NADP+) / methenyltetrahydrofolate cyclohydrolase: folD.
* 6-Phospho-D-gluconate => 2-Dehydro-3-deoxy-6-phospho-D-gluconate. 6-Phospho-D-gluconate <=> 2-Dehydro-3-deoxy-6-phospho-D-gluconate + H2O (R02036, EC 4.2.1.12). Catalysed by phosphogluconate dehydratase: edd (AAEO81_05880).
* D-Ribose 5-phosphate <=> 5-Phospho-alpha-D-ribose 1-diphosphate. ATP + D-Ribose 5-phosphate <=> AMP + 5-Phospho-alpha-D-ribose 1-diphosphate (R01049, EC 2.7.6.1). Catalysed by ribose-phosphate pyrophosphokinase: AAEO81_04945.
* Isocitrate => Glyoxylate. Isocitrate <=> Succinate + Glyoxylate (R00479, EC 4.1.3.1). Catalysed by isocitrate/methylisocitrate lyase: aceA.
* Pyruvate => Acetyl-CoA. Pyruvate + CoA + NAD+ <=> Acetyl-CoA + CO2 + NADH + H+ (R00209, EC 1.2.1.104). Catalysed by pyruvate dehydrogenase E1 component: mdeB (AAEO81_04830), aceE (AAEO81_28185); dihydrolipoyl dehydrogenase: lpdA; pyruvate dehydrogenase E2 component (dihydrolipoyllysine-residue acetyltransferase): aceF (AAEO81_28190).
* 2-Oxoglutarate => Succinyl-CoA. 2-Oxoglutarate + CoA + NAD+ <=> Succinyl-CoA + CO2 + NADH + H+ (R08549, EC 1.2.1.105). Catalysed by 2-oxoglutarate dehydrogenase E1 component: AAEO81_20485; dihydrolipoyl dehydrogenase: lpdA; 2-oxoglutarate dehydrogenase E2 component (dihydrolipoamide succinyltransferase): odhB (AAEO81_20480).
* alpha-D-Glucose 6-phosphate <=> beta-D-Fructose 6-phosphate (R02740, EC 5.3.1.9). Catalysed by glucose-6-phosphate isomerase: pgi.
* Formate => CO2. Formate + NAD+ <=> H+ + CO2 + NADH (R00519, EC 1.17.1.9). Catalysed by formate dehydrogenase major subunit: fdhF (AAEO81_10855).
* Formaldehyde => Formate. S-Formylglutathione + H2O <=> Formate + Glutathione (R00527, EC 3.1.2.12). Catalysed by S-formylglutathione hydrolase: fghA (AAEO81_24600).
* Formaldehyde => Formate. Formaldehyde + NAD+ + H2O <=> Formate + NADH + H+ (R00604, EC 1.2.1.46). Catalysed by glutathione-independent formaldehyde dehydrogenase: fdhA (AAEO81_02705).
* Formaldehyde => 5,10-Methylenetetrahydromethanopterin. 5,6,7,8-Tetrahydromethanopterin + Formaldehyde <=> 5,10-Methylenetetrahydromethanopterin + H2O (R08058, EC 4.2.1.147). Catalysed by 5,6,7,8-tetrahydromethanopterin hydro-lyase: fae (AAEO81_00595).

This pathway is Carbon metabolism - Pseudomonas bambusae.
KEGG pathway pbab01200
Class: Pathway map

Modules complete in this genome:
* Cysteine biosynthesis, serine => cysteine (M00021)
* Citrate cycle, first carbon oxidation, oxaloacetate => 2-oxoglutarate (M00010)
* Citrate cycle, second carbon oxidation, 2-oxoglutarate => oxaloacetate (M00011)
* Glycolysis, core module involving three-carbon compounds (M00002)
* PRPP biosynthesis, ribose-5P => PRPP (M00005)
* Pentose phosphate pathway, oxidative phase, glucose-6P => ribulose-5P (M00006)
* Pentose phosphate pathway, non-oxidative phase, fructose-6P => ribose-5P (M00007)
* Entner-Doudoroff pathway, glucose-6P => glyceraldehyde-3P + pyruvate (M00008)
* Pyruvate oxidation, pyruvate => acetyl-CoA (M00307)
* Methylcitrate cycle (M00982)
